One subsystem of reconC (resendislab/Modeling_Heterogeneity_Cancer_Metabolism_MICOM), a genome-scale metabolic model of Homo sapiens: 73 reactions and 17 genes.

1. 5-glutamyl-10FTHF transport, mitochondrial
   10-formyltetrahydrofolate-[Glu](5) [mitochondrion] → 10-formyltetrahydrofolate-[Glu](5) [cytoplasm]
   Evidence: PMID 11375437
   Note: mechanism is unknown IT

2. 6-glutamyl-10FTHF transport, mitochondrial
   10-formyltetrahydrofolate-[Glu](6) [mitochondrion] → 10-formyltetrahydrofolate-[Glu](6) [cytoplasm]
   Evidence: PMID 11375437
   Note: mechanism is unknown IT

3. 7-glutamyl-10FTHF transport, mitochondrial
   10-formyltetrahydrofolate-[Glu](7) [mitochondrion] → 10-formyltetrahydrofolate-[Glu](7) [cytoplasm]
   Evidence: PMID 11375437
   Note: mechanism is unknown IT

4. 10-Formyltetrahydrofolate mitochondrial transport via diffusion
   10-formyltetrahydrofolate(2-) [cytoplasm] ⇌ 10-formyltetrahydrofolate(2-) [mitochondrion]
   Evidence: PMID 11375437

5. 4-methyl-2-oxopentanoate mitochondrial transport  via proton symport
   proton [cytoplasm] + 4-methyl-2-oxopentanoate [cytoplasm] → proton [mitochondrion] + 4-methyl-2-oxopentanoate [mitochondrion]
   Evidence: PMID 8428987

6. 5-glutamyl-THF transport,m mitochondrial
   pentaglutamyl folate (THF) [mitochondrion] → pentaglutamyl folate (THF) [cytoplasm]
   Evidence: PMID 11375437
   Note: unknown mechanism. IT

7. 6-glutamyl-DHF transport,m mitochondrial
   hexaglutamyl folate (DHF) [mitochondrion] → hexaglutamyl folate (DHF) [cytoplasm]
   Evidence: PMID 11375437
   Note: unknown mechanism. IT

8. 6-glutamyl-THF transport,m mitochondrial
   hexaglutamyl folate (THF) [mitochondrion] → hexaglutamyl folate (THF) [cytoplasm]
   Evidence: PMID 11375437
   Note: unknown mechanism. IT

9. 7-glutamyl-DHF transport,m mitochondrial
   heptaglutamyl folate (DHF) [mitochondrion] → heptaglutamyl folate (DHF) [cytoplasm]
   Evidence: PMID 11375437
   Note: unknown mechanism. IT

10. 7-glutamyl-THF transport,m mitochondrial
   heptaglutamyl folate (THF) [mitochondrion] → heptaglutamyl folate (THF) [cytoplasm]
   Evidence: PMID 11375437
   Note: unknown mechanism. IT

11. Acetoacetate mitochondrial transport via H+ symport
   proton [cytoplasm] + acetoacetate [cytoplasm] → proton [mitochondrion] + acetoacetate [mitochondrion]
   Genes: SLC16A1 [HGNC:10922]
   Evidence: PMID 28726, 627555
   Note: IT, TDV changed name from "tm2" to "t2m" - NCD

12. Active transport, EC 1.3.1.27
   pyruvate [mitochondrion] + acetoacetate [cytoplasm] ⇌ pyruvate [cytoplasm] + acetoacetate [mitochondrion]

13. pyruvate mitochondrial transport via proton symport
   proton [cytoplasm] + pyruvate [cytoplasm] → proton [mitochondrion] + pyruvate [mitochondrion]
   Genes: SLC16A1 [HGNC:10922]
   Evidence: PMID 14598172, 6987111
   Note: IF changed name from "tm" to "t2m" - NCD

14. acetaldehyde mitochondrial diffusion
   acetaldehyde [mitochondrion] ⇌ acetaldehyde [cytoplasm]
   Evidence: PMID 9028626

15. acetate mitochondrial transport via proton symport
   proton [cytoplasm] + acetate [cytoplasm] ⇌ proton [mitochondrion] + acetate [mitochondrion]
   Evidence: PMID 10198029, 15755952

16. L-asparagine transport, mitochondrial
   L-asparagine [cytoplasm] → L-asparagine [mitochondrion]

17. choline transport via diffusion (cytosol to mitochondria)
   choline [cytoplasm] ⇌ choline [mitochondrion]
   Evidence: PMID 10984

18. citrulline mitochondrial transport via proton antiport
   L-citrulline [mitochondrion] ⇌ L-citrulline [cytoplasm]
   Genes: SLC25A2 [HGNC:22921] or SLC25A15 [HGNC:10985]
   Evidence: PMID 14598172

19. CO2 transport (diffusion), mitochondrial
   carbon dioxide [cytoplasm] ⇌ carbon dioxide [mitochondrion]
   Evidence: PMID 3081508

20. CoA transporter
   coenzyme A(4-) [cytoplasm] ⇌ coenzyme A(4-) [mitochondrion]
   Genes: SLC25A16 [HGNC:10986]
   Evidence: PMID 14598172
   Note: TV May not a "real" transporter, use in heart mitochondria model only

21. deoyguanosine transport in mitochondria
   2'-deoxyguanosine [cytoplasm] ⇌ 2'-deoxyguanosine [mitochondrion]
   Evidence: PMID 3696164

22. dihydrofolate reversible mitochondrial transport
   dihydrofolate(2-) [cytoplasm] ⇌ dihydrofolate(2-) [mitochondrion]
   Evidence: PMID 11375437

23. formate mitochondrial transport
   formate [mitochondrion] ⇌ formate [cytoplasm]

24. fumarate transport, mitochondrial
   hydrogenphosphate [mitochondrion] + fumarate(2-) [cytoplasm] ⇌ hydrogenphosphate [cytoplasm] + fumarate(2-) [mitochondrion]
   Genes: SLC25A10 [HGNC:10980]
   Evidence: PMID 14598172, 3587497

25. Mitochondrial Carrier (MC) TCDB:2.A.29.2.2
   fumarate(2-) [cytoplasm] + succinate(2-) [mitochondrion] ⇌ succinate(2-) [cytoplasm] + fumarate(2-) [mitochondrion]
   Evidence: PMID 10585886, 14598172, 17173541, 18406340, 4424886, 4441366, 5099217, 8329439

26. Mitochondrial Carrier (MC) TCDB:2.A.29.2.2
   fumarate(2-) [cytoplasm] + (S)-malate(2-) [mitochondrion] ⇌ (S)-malate(2-) [cytoplasm] + fumarate(2-) [mitochondrion]
   Evidence: PMID 10585886, 14598172, 17173541, 18406340, 4424886, 4441366, 5099217, 8329439

27. malate transport, mitochondrial
   hydrogenphosphate [mitochondrion] + (S)-malate(2-) [cytoplasm] ⇌ hydrogenphosphate [cytoplasm] + (S)-malate(2-) [mitochondrion]
   Genes: SLC25A10 [HGNC:10980]
   Evidence: PMID 14598172

28. succinate transport, mitochondrial
   hydrogenphosphate [mitochondrion] + succinate(2-) [cytoplasm] ⇌ hydrogenphosphate [cytoplasm] + succinate(2-) [mitochondrion]
   Genes: SLC25A10 [HGNC:10980]
   Evidence: PMID 14598172

29. Mitochondrial Carrier (MC) TCDB:2.A.29.2.2
   2-oxoglutarate(2-) [cytoplasm] + succinate(2-) [mitochondrion] ⇌ 2-oxoglutarate(2-) [mitochondrion] + succinate(2-) [cytoplasm]
   Evidence: PMID 10585886, 14598172, 17173541, 18406340, 4424886, 4441366, 5099217, 8329439

30. glyoxylate transport, mitochondrial
   glyoxylate [cytoplasm] ⇌ glyoxylate [mitochondrion]
   Evidence: PMID 15240345

31. Glycine betaine transport via diffusion (mitochondria to cytosol)
   glycine betaine [mitochondrion] ⇌ glycine betaine [cytoplasm]
   Evidence: PMID 8443213

32. glycine passive transport to mitochondria
   glycine [cytoplasm] ⇌ glycine [mitochondrion]
   Evidence: PMID 7388024
   Note: TDV Biochim Biophys Acta. 1980 Jun 6;598(3):588-94

33. hydrogen peroxide mitochondrial transport
   hydrogen peroxide [cytoplasm] → hydrogen peroxide [mitochondrion]
   Evidence: PMID 2989289

34. H2O transport, mitochondrial
   water [cytoplasm] ⇌ water [mitochondrion]
   Genes: AQP8 [HGNC:642]
   Evidence: PMID 15749715

35. Hydroxymethylglutaryl-CoA reversible mitochondrial transport
   (3S)-3-hydroxy-3-methylglutaryl-CoA [cytoplasm] ⇌ (3S)-3-hydroxy-3-methylglutaryl-CoA [mitochondrion]
   Evidence: PMID 14713247

36. leucine mitochondrial transport
   L-leucine [cytoplasm] ⇌ L-leucine [mitochondrion]
   Evidence: PMID 11004451

37. O2 transport (diffusion)
   dioxygen [cytoplasm] ⇌ dioxygen [mitochondrion]
   Evidence: PMID 2551143

38. ornithine mitochondrial transport via proton antiport
   proton [cytoplasm] + ornithine [mitochondrion] → proton [mitochondrion] + ornithine [cytoplasm]
   Genes: SLC25A15 [HGNC:10985] or SLC25A2 [HGNC:22921]
   Evidence: PMID 14598172

39. phosphatidylethanolamine scramblase
   phosphatidylethanolamine [cytoplasm] ⇌ phosphatidylethanolamine [mitochondrion]

40. phosphate transporter, mitochondrial
   proton [cytoplasm] + hydrogenphosphate [cytoplasm] → proton [mitochondrion] + hydrogenphosphate [mitochondrion]
   Genes: SLC25A3 [HGNC:10989]
   Evidence: PMID 14598172

41. L-proline transport, mitochondrial
   L-proline [cytoplasm] ⇌ L-proline [mitochondrion]

42. Facilitated diffusion
   L-glutamate(1-) [mitochondrion] + L-proline [cytoplasm] ⇌ L-glutamate(1-) [cytoplasm] + L-proline [mitochondrion]
   Evidence: PMID 11004451, 8898903

43. aspartate-glutamate mitochondrial shuttle
   proton [mitochondrial intermembrane space] + L-glutamate(1-) [cytoplasm] + L-aspartate(1-) [mitochondrion] → proton [mitochondrion] + L-glutamate(1-) [mitochondrion] + L-aspartate(1-) [cytoplasm]
   Genes: SLC25A12 [HGNC:10982] or SLC25A13 [HGNC:10983]
   Evidence: PMID 14598172

44. Sarcosine transport (mitochondrial)
   sarcosine [cytoplasm] → sarcosine [mitochondrion]

45. 5,6,7,8-Tetrahydrofolate transport, diffusion, mitochondrial
   (6S)-5,6,7,8-tetrahydrofolate(2-) [cytoplasm] ⇌ (6S)-5,6,7,8-tetrahydrofolate(2-) [mitochondrion]
   Evidence: PMID 11375437

46. thymd transport
   thymidine [cytoplasm] ⇌ thymidine [mitochondrion]
   Genes: SLC29A1 [HGNC:11003]
   Evidence: PMID 10722669, 12838422, 14607828

47. Mitochondrial Carrier (MC) TCDB:2.A.29.21.1
   GTP(4-) [cytoplasm] + GDP(3-) [mitochondrion] ⇌ GDP(3-) [cytoplasm] + GTP(4-) [mitochondrion]
   Genes: SLC25A6 [HGNC:10992]
   Evidence: PMID 11078702

48. Free diffusion
   ammonium [cytoplasm] ⇌ ammonium [mitochondrion]
   Evidence: PMID 3888072

49. Free diffusion
   Acetone [mitochondrion] ⇌ Acetone [extracellular space]
   Evidence: PMID 4358819

50. Free diffusion
   hydrogencarbonate [cytoplasm] ⇌ hydrogencarbonate [mitochondrion]
   Evidence: PMID 911815

51. Facilitated diffusion
   dGMP(2-) [mitochondrion] → dGMP(2-) [cytoplasm]
   Evidence: PMID 14770309, 14770310

52. Facilitated diffusion
   folic acid [cytoplasm] → folic acid [mitochondrion]
   Evidence: PMID 14739191, 14977409, 14998787, 16109384, 16171773, 16750224

53. Facilitated diffusion
   (R)-carnitine [cytoplasm] + O-palmitoleoylcarnitine [mitochondrion] ⇌ (R)-carnitine [mitochondrion] + O-palmitoleoylcarnitine [cytoplasm]
   Evidence: PMID 14598172, 1735445, 18406340, 1988962, 2351134, 2355017, 6361812, 7892212, 8132483

54. Facilitated diffusion
   (R)-carnitine [cytoplasm] + O-malonylcarnitine [mitochondrion] ⇌ (R)-carnitine [mitochondrion] + O-malonylcarnitine [cytoplasm]
   Evidence: PMID 14598172, 1735445, 18406340, 1988962, 2351134, 2355017, 6361812, 7892212, 8132483

55. Facilitated diffusion
   (R)-carnitine [cytoplasm] + C20:4 carnitine [peroxisome] → C20:4 carnitine [cytoplasm] + (R)-carnitine [peroxisome]
   Evidence: PMID 14598172, 1735445, 18406340, 1988962, 2351134, 2355017, 6361812, 7892212, 8132483

56. Facilitated diffusion
   dTMP(2-) [cytoplasm] ⇌ dTMP(2-) [mitochondrion]
   Evidence: PMID 17124168

57. Postulated transport reaction, EC 6.2.1.3
   propionyl-CoA(4-) [cytoplasm] ⇌ propionyl-CoA(4-) [mitochondrion]
   Evidence: PMID 8584017

58. Transport reaction
   L-alanine [cytoplasm] → L-alanine [mitochondrion]
   Evidence: PMID 12930836, 16288981, 911815

59. transport of bytyrylcarnitine into mitochondrial matrix
   O-butanoylcarnitine [cytoplasm] ⇌ O-butanoylcarnitine [mitochondrion]
   Genes: SLC25A20 [HGNC:1421]

60. transport of dATP into mitochondria
   dATP(4-) [cytoplasm] → dATP(4-) [mitochondrion]
   Evidence: PMID 16816105

61. transport of DHAP into cytosol
   glycerone phosphate(2-) [mitochondrion] → glycerone phosphate(2-) [cytoplasm]

62. glycerol-3-phopshate transport, cytoplasm
   sn-glycerol 3-phosphate(2-) [mitochondrion] ⇌ sn-glycerol 3-phosphate(2-) [cytoplasm]
   Note: added during gap filling. No evidence found for such a reaction.

63. diphopshate transporter, mitochondrial
   diphosphate(3-) [cytoplasm] ⇌ diphosphate(3-) [mitochondrion]
   Note: added during gap-filling.

64. ADP/ATP transporter, mitochondrial, EC 2.7.4.6
   ADP(3-) [cytoplasm] + ATP(4-) [mitochondrion] → ATP(4-) [cytoplasm] + ADP(3-) [mitochondrion]
   Genes: SLC25A4 [HGNC:10990] or SLC25A5 [HGNC:10991] or SLC25A6 [HGNC:10992]
   Evidence: PMID 14598172

65. dUDP transport via ADP antiport
   ADP(3-) [mitochondrion] + dUDP(3-) [cytoplasm] → ADP(3-) [cytoplasm] + dUDP(3-) [mitochondrion]
   Genes: SLC25A19 [HGNC:14409]
   Evidence: PMID 11226231

66. dTDP transport via dUDP antiport
   dTDP(3-) [cytoplasm] + dUDP(3-) [mitochondrion] → dTDP(3-) [mitochondrion] + dUDP(3-) [cytoplasm]
   Evidence: PMID 11226231

67. dUDP transport via ATP antiport
   ATP(4-) [mitochondrion] + dUDP(3-) [cytoplasm] → ATP(4-) [cytoplasm] + dUDP(3-) [mitochondrion]
   Genes: SLC25A19 [HGNC:14409]
   Evidence: PMID 11226231

68. phosphatidylserine flippase
   water [cytoplasm] + ATP(4-) [cytoplasm] + phosphatidyl-L-serine(1-) [cytoplasm] → ADP(3-) [cytoplasm] + proton [cytoplasm] + hydrogenphosphate [cytoplasm] + phosphatidyl-L-serine(1-) [mitochondrion]
   Genes: ATP8A1 [HGNC:13531] or ATP10A [HGNC:13542]
   Evidence: PMID 10856717, 10198212, 11353404
   Note: See PMID: 10856717 - flippase activity no detailed data on which compartment ATP hydrolysis occurs, so for the time being assumed to be cytosolic NJ

69. dGDP transport via dUDP antiport
   dGDP(2-) [cytoplasm] + dUDP(3-) [mitochondrion] → dGDP(2-) [mitochondrion] + dUDP(3-) [cytoplasm]
   Evidence: PMID 11226231

70. dUTP transport via dGDP antiport
   dGDP(2-) [mitochondrion] + dUTP [cytoplasm] → dGDP(2-) [cytoplasm] + dUTP [mitochondrion]
   Genes: SLC25A19 [HGNC:14409]
   Evidence: PMID 11226231

71. dGDP transport via dADP antiport
   dGDP(2-) [cytoplasm] + dADP(3-) [mitochondrion] → dADP(3-) [cytoplasm] + dGDP(2-) [mitochondrion]
   Evidence: PMID 11226231

72. Transport reaction
   proton [cytoplasm] + L-phenylalanine [cytoplasm] → proton [mitochondrion] + L-phenylalanine [mitochondrion]
   Evidence: PMID 17603022, 6240978, 7876265

73. Transport reaction
   proton [cytoplasm] + L-phenylalanine [mitochondrion] → proton [mitochondrion] + L-phenylalanine [cytoplasm]
   Evidence: PMID 17603022, 6240978, 7876265

Genes: SLC16A1, SLC25A12, SLC25A13, SLC25A4, SLC25A5, SLC25A6, SLC25A2, SLC25A15, SLC25A16, SLC25A19, SLC25A10, AQP8, SLC25A3, ATP8A1, ATP10A, SLC29A1, SLC25A20

Subsystem: Transport, mitochondrial